Tyrosine metabolism in an organism or community that the file does not name
Subsystem of allOutput (diCenzo-GC/S_meliloti_pSymA_swapping), a genome-scale metabolic model of an organism or community that the file does not name. It holds 5 reactions and 4 genes.
The model file names no subsystems; reactions are grouped by the subsystem or pathway that their identifiers have in BiGG, VMH, KEGG or MetaCyc, so a group may be only a fragment of its pathway.

1. rxn01203 (rxn01203_c0), EC 4.1.2.-
   2,4-Dihydroxyhept-2-enedioate => Pyruvate + 4-Oxobutanoate  (cytosol)
   Genes: smc02778

2. L-Tyrosine carboxy-lyase (rxn00529_c0), EC 4.1.1.25, 4.1.1.28
   H+ + L-Tyrosine => CO2 + Tyramine  (cytosol)
   Genes: smb21414

3. Homogentisate:oxygen 1,2-oxidoreductase (decyclizing) (rxn01825_c0), EC 1.13.11.5
   O2 + Homogentisate => H+ + 4-Maleylacetoacetate  (cytosol)
   Genes: smc03208

4. 4-Maleylacetoacetate cis-trans-isomerase (rxn02276_c0), EC 5.2.1.2
   4-Maleylacetoacetate <=> Fumarylacetoacetate  (cytosol)
   Genes: smc03206

5. 4-Fumarylacetoacetate fumarylhydrolase (rxn00993_c0), EC 3.7.1.2
   H2O + Fumarylacetoacetate <=> H+ + Fumarate + Acetoacetate  (cytosol)
   Genes: smc03206